One subsystem of TBepi4208Balanced (celawson87/reverseEcology), a genome-scale metabolic model of an organism or community that the file does not name: 29 reactions and 4 genes.

1. 3-Oxooctodecanoyl-ACP:malonyl-[acyl-carrier-protein] C-acyltransferase (decarboxylating), EC 2.3.1.0
   H+ + hexadecanoyl-acp + Malonyl-acyl-carrierprotein- → ACP + CO2 + 3-Oxooctodecanoyl-ACP  (cytoplasm)
   Genes: kb|g.236069.CDS.188 and kb|g.236069.CDS.186

2. CoA:apo-[acyl-carrier-protein] pantetheinephosphotransferase, EC 2.7.8.7
   CoA + apo-ACP ⇌ ACP + Adenosine 3-5-bisphosphate  (cytoplasm)
   Genes: kb|g.236069.CDS.223

3. acetyl-CoA:[acyl-carrier-protein] S-acetyltransferase, EC 2.3.1.179, 2.3.1.180, 2.3.1.38, 2.3.1.41, 2.3.1.85, 2.3.1.86
   Acetyl-CoA + ACP ⇌ CoA + Acetyl-ACP  (cytoplasm)
   Genes: kb|g.236069.CDS.188 and kb|g.236069.CDS.186

4. Acyl-[acyl-carrier-protein]:malonyl-[acyl-carrier-protein], EC 2.3.1.41, 2.3.1.85, 2.3.1.86, 2.3.1.179, 2.3.1.180
   H+ + Malonyl-acyl-carrierprotein- + Acetyl-ACP → ACP + CO2 + Acetoacetyl-ACP  (cytoplasm)
   Genes: kb|g.236069.CDS.188 and kb|g.236069.CDS.186

5. butyryl-[acyl-carrier protein]:malonyl-[acyl-carrier-protein], EC 2.3.1.41, 2.3.1.85, 2.3.1.86, 2.3.1.179, 2.3.1.180
   H+ + Malonyl-acyl-carrierprotein- + Butyryl-ACP → ACP + CO2 + 3-Oxohexanoyl-[acp]  (cytoplasm)
   Genes: kb|g.236069.CDS.188 and kb|g.236069.CDS.186

6. hexanoyl-[acyl-carrier protein]:malonyl-[acyl-carrier-protein], EC 2.3.1.41, 2.3.1.85, 2.3.1.86, 2.3.1.179, 2.3.1.180
   H+ + Malonyl-acyl-carrierprotein- + Hexanoyl-ACP → ACP + CO2 + 3-oxooctanoyl-acp  (cytoplasm)
   Genes: kb|g.236069.CDS.188 and kb|g.236069.CDS.186

7. 9-methyl-decanoyl-ACP:malonyl-[acyl-carrier-protein] C-acyltransferase (decarboxylating), EC 2.3.1.0
   H+ + Malonyl-acyl-carrierprotein- + 9-methyl-decanoyl-ACP → ACP + CO2 + 11-methyl-3-oxo-dodecanoyl-ACP  (cytoplasm)
   Genes: kb|g.236069.CDS.188 and kb|g.236069.CDS.186

8. 4-methyl-hexanoyl-ACP:malonyl-[acyl-carrier-protein] C-acyltransferase (decarboxylating), EC 2.3.1.0
   H+ + Malonyl-acyl-carrierprotein- + 4-methyl-hexanoyl-ACP → ACP + CO2 + 6-methyl-3-oxo-octanoyl-ACP  (cytoplasm)
   Genes: kb|g.236069.CDS.188 and kb|g.236069.CDS.186

9. 4-methyl-3-oxo-hexanoyl-ACP:malonyl-[acyl-carrier-protein] C-acyltransferase (decarboxylating), EC 2.3.1.0
   H+ + Malonyl-acyl-carrierprotein- + 2-methylbutyryl-ACP → ACP + CO2 + 4-methyl-3-oxo-hexanoyl-ACP  (cytoplasm)
   Genes: kb|g.236069.CDS.188 and kb|g.236069.CDS.186

10. 6-methyl-octanoyl-ACP:malonyl-[acyl-carrier-protein] C-acyltransferase (decarboxylating), EC 2.3.1.0
   H+ + Malonyl-acyl-carrierprotein- + 6-methyl-octanoyl-ACP → ACP + CO2 + 8-methyl-3-oxo-decanoyl-ACP  (cytoplasm)
   Genes: kb|g.236069.CDS.188 and kb|g.236069.CDS.186

11. 6-methyl-heptanoyl-ACP:malonyl-[acyl-carrier-protein] C-acyltransferase (decarboxylating), EC 2.3.1.0
   H+ + Malonyl-acyl-carrierprotein- + 6-methyl-heptanoyl-ACP → ACP + CO2 + 8-methyl-3-oxo-nonanoyl-ACP  (cytoplasm)
   Genes: kb|g.236069.CDS.188 and kb|g.236069.CDS.186

12. 8-methyl-nonanoyl-ACP:malonyl-[acyl-carrier-protein] C-acyltransferase (decarboxylating), EC 2.3.1.0
   H+ + Malonyl-acyl-carrierprotein- + 8-methyl-nonanoyl-ACP → ACP + CO2 + 10-methyl-3-oxo-undecanoyl-ACP  (cytoplasm)
   Genes: kb|g.236069.CDS.188 and kb|g.236069.CDS.186

13. 7-methyl-octanoyl-ACP:malonyl-[acyl-carrier-protein] C-acyltransferase (decarboxylating), EC 2.3.1.0
   H+ + Malonyl-acyl-carrierprotein- + 7-methyl-octanoyl-ACP → ACP + CO2 + 9-methyl-3-oxo-decanoyl-ACP  (cytoplasm)
   Genes: kb|g.236069.CDS.188 and kb|g.236069.CDS.186

14. dodecanoyl-[acyl-carrier-protein]:malonyl-[acyl-carrier-protein], EC 2.3.1.41, 2.3.1.85, 2.3.1.86, 2.3.1.179, 2.3.1.180
   H+ + Malonyl-acyl-carrierprotein- + Dodecanoyl-ACP → ACP + CO2 + 3-oxotetradecanoyl-acp  (cytoplasm)
   Genes: kb|g.236069.CDS.188 and kb|g.236069.CDS.186

15. 4-methyl-pentanoyl-ACP:malonyl-[acyl-carrier-protein] C-acyltransferase (decarboxylating), EC 2.3.1.0
   H+ + Malonyl-acyl-carrierprotein- + 4-methyl-pentanoyl-ACP → ACP + CO2 + 6-methyl-3-oxo-heptanoyl-ACP  (cytoplasm)
   Genes: kb|g.236069.CDS.188 and kb|g.236069.CDS.186

16. Decanoyl-[acyl-carrier protein]:malonyl-[acyl-carrier-protein], EC 2.3.1.41, 2.3.1.85, 2.3.1.86, 2.3.1.179, 2.3.1.180
   H+ + Malonyl-acyl-carrierprotein- + Decanoyl-ACP → ACP + CO2 + 3-oxododecanoyl-acp  (cytoplasm)
   Genes: kb|g.236069.CDS.188 and kb|g.236069.CDS.186

17. Tetradecanoyl-[acyl-carrier protein]:malonyl-[acyl-carrier-protein], EC 2.3.1.41, 2.3.1.85, 2.3.1.86, 2.3.1.179, 2.3.1.180
   H+ + Malonyl-acyl-carrierprotein- + Myristoyl-ACP → ACP + CO2 + 3-oxohexadecanoyl-acp  (cytoplasm)
   Genes: kb|g.236069.CDS.188 and kb|g.236069.CDS.186

18. 5-methyl-hexanoyl-ACP:malonyl-[acyl-carrier-protein] C-acyltransferase (decarboxylating), EC 2.3.1.0
   H+ + Malonyl-acyl-carrierprotein- + 5-methyl-hexanoyl-ACP → ACP + CO2 + 7-methyl-3-oxo-octanoyl-ACP  (cytoplasm)
   Genes: kb|g.236069.CDS.188 and kb|g.236069.CDS.186

19. 12-methyl-tridecanoyl-ACP:malonyl-[acyl-carrier-protein] C-acyltransferase (decarboxylating), EC 2.3.1.0
   H+ + Malonyl-acyl-carrierprotein- + 12-methyl-tridecanoyl-ACP → ACP + CO2 + 14-methyl-3-oxo-pentadecanoyl-ACP  (cytoplasm)
   Genes: kb|g.236069.CDS.188 and kb|g.236069.CDS.186

20. 8-methyl-decanoyl-ACP:malonyl-[acyl-carrier-protein] C-acyltransferase (decarboxylating), EC 2.3.1.0
   H+ + Malonyl-acyl-carrierprotein- + 8-methyl-decanoyl-ACP → ACP + CO2 + 10-methyl-3-oxo-dodecanoyl-ACP  (cytoplasm)
   Genes: kb|g.236069.CDS.188 and kb|g.236069.CDS.186

21. 11-methyl-dodecanoyl-ACP:malonyl-[acyl-carrier-protein] C-acyltransferase (decarboxylating), EC 2.3.1.0
   H+ + Malonyl-acyl-carrierprotein- + 11-methyl-dodecanoyl-ACP → ACP + CO2 + 13-methyl-3-oxo-tetra-decanoyl-ACP  (cytoplasm)
   Genes: kb|g.236069.CDS.188 and kb|g.236069.CDS.186

22. 10-methyl-undecanoyl-ACP:malonyl-[acyl-carrier-protein] C-acyltransferase (decarboxylating), EC 2.3.1.0
   H+ + 10-methyl-undecanoyl-ACP + Malonyl-acyl-carrierprotein- → ACP + CO2 + 12-methyl-3-oxo-tridecanoyl-ACP  (cytoplasm)
   Genes: kb|g.236069.CDS.188 and kb|g.236069.CDS.186

23. 2-methylpropionyl-ACP:malonyl-[acyl-carrier-protein] C-acyltransferase (decarboxylating), EC 2.3.1.0
   H+ + isobutyryl-ACP + Malonyl-acyl-carrierprotein- → ACP + CO2 + 4-methyl-3-oxo-pentanoyl-ACP  (cytoplasm)
   Genes: kb|g.236069.CDS.188 and kb|g.236069.CDS.186

24. 13-methyl-tetra-decanoyl-ACP:malonyl-[acyl-carrier-protein] C-acyltransferase (decarboxylating), EC 2.3.1.0
   H+ + Malonyl-acyl-carrierprotein- + 13-methyl-tetra-decanoyl-ACP → ACP + CO2 + 15-methyl-3-oxo-hexa-decanoyl-ACP  (cytoplasm)
   Genes: kb|g.236069.CDS.188 and kb|g.236069.CDS.186

25. 10-methyl-dodecanoyl-ACP:malonyl-[acyl-carrier-protein] C-acyltransferase (decarboxylating), EC 2.3.1.0
   H+ + Malonyl-acyl-carrierprotein- + 10-methyl-dodecanoyl-ACP → ACP + CO2 + 12-methyl-3-oxo-tetra-decanoyl-ACP  (cytoplasm)
   Genes: kb|g.236069.CDS.188 and kb|g.236069.CDS.186

26. biotin-carboxyl-carrier-protein:carbon-dioxide ligase (ADP-forming), EC 6.3.4.14
   ATP + H2CO3 + Holo-[carboxylase] ⇌ ADP + H+ + Phosphate + Carboxybiotin-carboxyl-carrier protein  (cytoplasm)
   Genes: kb|g.236069.CDS.749 and kb|g.236069.CDS.749 and unknown genes

27. 12-methyl-tetra-decanoyl-ACP:malonyl-[acyl-carrier-protein] C-acyltransferase (decarboxylating), EC 2.3.1.0
   H+ + Malonyl-acyl-carrierprotein- + 12-methyl-tetra-decanoyl-ACP → ACP + CO2 + 14-methyl-3-oxo-hexa-decanoyl-ACP  (cytoplasm)
   Genes: kb|g.236069.CDS.188 and kb|g.236069.CDS.186

28. 3-methylbutanoyl-ACP:malonyl-[acyl-carrier-protein] C-acyltransferase (decarboxylating), EC 2.3.1.0
   H+ + Malonyl-acyl-carrierprotein- + isovaleryl-ACP → ACP + CO2 + 5-methyl-3-oxo-hexanoyl-ACP  (cytoplasm)
   Genes: kb|g.236069.CDS.188 and kb|g.236069.CDS.186

29. Octanoyl-[acyl-carrier protein]:malonyl-[acyl-carrier-protein], EC 2.3.1.41, 2.3.1.85, 2.3.1.86, 2.3.1.179, 2.3.1.180
   H+ + Malonyl-acyl-carrierprotein- + Octanoyl-ACP → ACP + CO2 + 3-oxodecanoyl-acp  (cytoplasm)
   Genes: kb|g.236069.CDS.188 and kb|g.236069.CDS.186

Subsystem: Fatty Acid Biosynthesis FASII